KBase model GCF_000154785.2: Glycerolipid metabolism
Organism: Roseobacter litoralis Och 149
5 reactions and 11 genes.
The model file names no subsystems; reactions are grouped by the subsystem or pathway that their identifiers have in BiGG, VMH, KEGG or MetaCyc, so a group may be only a fragment of its pathway.

1. glycerol:NAD+ 2-oxidoreductase, EC 1.1.1.6
   NAD + Glycerol <=> NADH + H+ + Glycerone  (cytosol)
   Genes: RLO149_RS04165

2. ATP:glycerone phosphotransferase, EC 2.7.1.29
   ATP + Glycerone <=> ADP + H+ + Glycerone-phosphate  (cytosol)
   Genes: RLO149_RS02695 and RLO149_RS03610

3. ATP:glycerol 3-phosphotransferase, EC 2.7.1.30
   ATP + Glycerol <=> ADP + H+ + Glycerol-3-phosphate  (cytosol)
   Genes: RLO149_RS07545

4. Glycerol:NAD+ oxidoreductase, EC 1.1.1.-, 1.1.1.1, 1.1.1.21
   NAD + Glycerol <=> NADH + H+ + D-Glyceraldehyde  (cytosol)
   Genes: RLO149_RS07550 and RLO149_RS06305 and RLO149_RS02450 and RLO149_RS08420

5. D-Glyceraldehyde:NAD+ oxidoreductase, EC 1.2.1.3
   H2O + NAD + D-Glyceraldehyde => NADH + 2 H+ + Glycerate  (cytosol)
   Genes: RLO149_RS06310 and RLO149_RS07350 and RLO149_RS18815